One subsystem of 525371.3 (emmamglass/ProbioticsAndWomensHealth), a genome-scale metabolic model of Pseudoroseomonas cervicalis ATCC 49957: 13 reactions and 20 genes.
The model file names no subsystems; reactions are grouped by the subsystem or pathway that their identifiers have in BiGG, VMH, KEGG or MetaCyc, so a group may be only a fragment of its pathway.
Gene identifiers with a prefix, such as ros:CTJ15_13875, appear to be sequence matches in KEGG and can belong to other species.

- Amylose + Glucose-1-phosphate <-> Starch + Phosphate in the cytosol. 1,4-alpha-D-Glucan:orthophosphate alpha-D-glucosyltransferase (EC 2.4.1.1), encoded by ros:CTJ15_13875 or mhi:Mhar_1198.
- 6-O-phosphonato-alpha-D-glucopyranose + UDP-glucose <-> UDP + Trehalose 6-phosphate in the cytosol. Udpglucose:D-Glucose-6-Phosphate 1-Alpha-D-Glucosyltransferase, Nucleus (EC 2.4.1.15), encoded by pcj:CUJ87_04520 or tmai:FVE67_03520 or rmuc:FOB66_13010.
- Trehalose 6-phosphate + H2O <-> TRHL + Phosphate in the cytosol. R06228 (EC 3.1.3.12), encoded by nod:FOH10_28950 or miz:BAB75_03510 or rgi:RGI145_11145 or tmai:FVE67_03520.
- H2O + TRHL <-> 2 D-Glucose in the cytosol. Alpha,Alpha-Trehalase (Vacuolar) (EC 3.2.1.28), encoded by msv:Mesil_0668.
- D-Glucoside + H2O <-> ROH + D-Glucose in the cytosol. D-Glucoside glucohydrolase (EC 3.2.1.21), encoded by noa:BKM31_32915 or lxy:O159_27230 or sde:Sde_2497.
- Maltose <-> TRHL in the cytosol. Maltose alpha-D-glucosylmutase (EC 5.4.99.16), encoded by gbe:GbCGDNIH1_0751.
- Maltose + H2O <-> 2 ALPHA-D-GLUCOSE in the cytosol. maltose glucohydrolase (EC 3.2.1.20), encoded by rgi:RGI145_03460.
- H2O + Sucrose <-> ALPHA-D-GLUCOSE + FRUCTOSE in the cytosol. R06088 (EC 3.2.1.20, 3.2.1.26, 3.2.1.48), encoded by rgi:RGI145_03460.
- FRUCTOSE + ATP <-> ADP + H+ + 6-O-phosphonato-beta-D-fructofuranose in the cytosol. Hexokinase (EC 2.7.1.1, 2.7.1.4), encoded by acr:Acry_1202 or bme:BMEI1779.
- UDPglucuronate + H+ -> UDP-xylose + CO2 in the cytosol. Udp-Glucuronate Decarboxylase (EC 4.1.1.35), encoded by rce:RC1_4028.
- CELB + H2O <-> 2 beta-D-Glucose in the cytosol. Cellobiose Glucohydrolase (EC 3.2.1.21), encoded by noa:BKM31_32915 or lxy:O159_27230 or sde:Sde_2497.
- UDPglucuronate <-> UDPgalacturonate in the cytosol. UDP glucuronic epimerase (EC 5.1.3.6), encoded by deo:CAY53_10930 or rmuc:FOB66_20940.
- 6-Phosphosucrose + H2O -> Phosphate + Sucrose in the cytosol. Sucrose-Phosphatase (EC 3.1.3.24), encoded by tin:Tint_2684.

Subsystem: Starch and sucrose metabolism